Retinol metabolism in Mycobacterium tuberculosis RGTB327
Subsystem of Path2Models BMID000000141566, a genome-scale metabolic model of Mycobacterium tuberculosis RGTB327. It holds 2 reactions and 3 genes.
The model assigns no subsystems; reactions are grouped by the KEGG pathway of their KEGG reaction, so a group may be only a fragment of its pathway. Arrows are two-way because the pipeline did not curate directions.

1. retinol:NAD+ oxidoreductase (MNXR4592_i), EC 1.1.1.1, 1.1.1.105
   H(+) + NADH(2-) + retinal <=> all-trans-retinol + NAD(+)  (intracellular)
   Genes: MRGA327_04740 or MRGA327_11505 or MRGA327_18975

2. retinol: NADP+ oxidoreductase (MNXR4593_i), EC 1.1.1.-, 1.1.1.105, 1.1.1.300
   H(+) + retinal + NADPH <=> all-trans-retinol + NADP(+)  (intracellular)
   Genes: MRGA327_04740 or MRGA327_11505 or MRGA327_18975